KBase model GCF_000317495.1: Lipopolysaccharide Biosynthesis / Recycling
Organism: Crinalium epipsammum PCC 9333
10 reactions.
The model file names no subsystems; reactions are grouped by the subsystem or pathway that their identifiers have in BiGG, VMH, KEGG or MetaCyc, so a group may be only a fragment of its pathway.

- ATP + heptosyl-heptosyl-kdo2-lipidA -> ADP + 4 H+ + phospho-heptosyl-heptosyl-kdo2-lipidA in the cytosol. LPS heptose kinase I (LPS core synthesis), no gene assigned.
- ADP-L-glycero-D-manno-heptose + phospho-heptosyl-heptosyl-kdo2-lipidA -> ADP + heptosyl-phospho-heptosyl-heptosyl-kdo2-lipidA in the cytosol. heptosyltransferase III (LPS core synthesis), no gene assigned.
- ATP + heptosyl-phospho-heptosyl-heptosyl-kdo2-lipidA -> ADP + H+ + phospho-heptosyl-phospho-heptosyl-heptosyl-kdo2-lipidA in the cytosol. LPS heptose kinase II (LPS core synthesis), no gene assigned.
- CMP-KDO + phospho-heptosyl-phospho-heptosyl-heptosyl-kdo2-lipidA -> CMP + H+ + kdo-phospho-heptosyl-phospho-heptosyl-heptosyl-kdo2-lipidA in the cytosol. 3-deoxy-D-manno-octulosonic acid transferase III (LPS core biosynthesis), no gene assigned.
- 4 H+ + dTDP-rhamnose + kdo-phospho-heptosyl-phospho-heptosyl-heptosyl-kdo2-lipidA -> dTDP + inner core oligosaccharide lipid A in the cytosol. rhamnosyltransferase I (LPS core biosynthesis), no gene assigned.
- UDP-glucose + inner core oligosaccharide lipid A -> UDP + 4 H+ + glucosyl-inner core oligosaccharide lipid A in the cytosol. glucosyltransferase I (LPS core synthesis), no gene assigned.
- UDP-glucose + glucosyl-inner core oligosaccharide lipid A -> UDP + galactosyl-glucosyl-inner core oligosaccharide lipid A in the cytosol. galactosyltransferase I (LPS core synthesis), no gene assigned.
- UDP-glucose + galactosyl-glucosyl-inner core oligosaccharide lipid A -> UDP + glucosyl-galactosyl-glucosyl-inner core oligosaccharide lipid A in the cytosol. glucosyltransferase II (LPS core synthesis), no gene assigned.
- UDP-glucose + glucosyl-galactosyl-glucosyl-inner core oligosaccharide lipid A -> UDP + glucosyl-glucosyl-galactosyl-glucosyl-inner core oligosaccharide lipid A in the cytosol. glucosyltransferase III (LPS core synthesis), no gene assigned.
- ADP-L-glycero-D-manno-heptose + glucosyl-glucosyl-galactosyl-glucosyl-inner core oligosaccharide lipid A -> ADP + core oligosaccharide lipid A in the cytosol. heptosyltransferase IV (LPS core synthesis), no gene assigned.